Flavonoid, isoflavonoid, and polyphenol metabolism in Salmonella enterica subsp enterica serovar Enteritidis str SE8a
Subsystem of AGORA2 Salmonella enterica subsp enterica serovar Enteritidis str SE8a, a genome-scale metabolic model of Salmonella enterica subsp enterica serovar Enteritidis str SE8a, version 2.01. It holds 22 reactions and 21 genes.

reaction | equation | compartment | EC | gene rule | PMID
AMZMT: S-Adenosyl-L-methionine:zymosterol C-methyltransferase | S-Adenosyl-L-methionine + zymosterol ⇌ S-Adenosyl-L-homocysteine + Fecosterol + H+ | cytosol | - | WP_001676985.1 or SEE8A_RS44475 | -
CARTNLMT: S-Adenosyl-L-methionine: Cycloartenol Methyltransferase | S-Adenosyl-L-methionine + Cycloartenol ⇌ 24-Methylenecycloartanol + S-Adenosyl-L-homocysteine + H+ | cytosol | - | WP_001676985.1 or SEE8A_RS44475 | -
CCLYSMT: S-Adenosyl-L-methionine:cytochrome-c-L-lysine N6-methyltransferase | Protein N6,N6-dimethyl-L-lysine + S-Adenosyl-L-methionine ⇌ Protein N6,N6,N6-trimethyl-L-lysine + S-Adenosyl-L-homocysteine | cytosol | - | SEE8A_RS42400 | -
CLYSMT: S-Adenosyl-L-methionine:calmodulin-L-lysine N6-methyltransferase | S-Adenosyl-L-methionine + Calmodulin L-lysine ⇌ S-Adenosyl-L-homocysteine + Calmodulin N6-methyl-L-lysine + H+ | cytosol | - | SEE8A_RS42400 | -
MDHHTMT: S-adenosyl-L-methionine:16-methoxy-2,3-dihydro-3-hydroxytabersonine N-methyltransferase | 16-Methoxy-2,3-dihydro-3-hydroxytabersonine + S-Adenosyl-L-methionine ⇌ S-Adenosyl-L-homocysteine + Deacetoxyvindoline + H+ | cytosol | - | WP_000805487.1 or SEE8A_RS45020 | -
SMTHFMT: S-Adenosyl-L-methionine:5,7,4-trihydroxyflavone 4-O-methyltransferase | S-Adenosyl-L-methionine + Apigenin ⇌ Acacetin + S-Adenosyl-L-homocysteine + H+ | cytosol | - | SEE8A_RS32365 or WP_000098879.1 | -
HCCOAHCLT: hydroxycinnamoyl-CoA:anthocyanidin 3,5-diglucoside 5-O-glucoside-6-O-hydroxycinnamoyltransferase | Caffeoyl-CoA + Pelargonidin 3,5-di-beta-D-glucoside ⇌ CoA + H+ + Pelargonidin 3-glucoside 5-caffeoylglucoside | cytosol | - | SEE8A_RS29670 | -
HCCOAHCMLT: hydroxycinnamoyl-CoA:anthocyanidin 3,5-diglucoside 5-O-glucoside-6-O-hydroxycinnamoyltransferase | Caffeoyl-CoA + Delphinidin 3,5-diglucoside ⇌ CoA + Delphinidin 3-glucoside 5-caffoyl-glucoside + H+ | cytosol | - | SEE8A_RS29670 | -
HCCOAHCT: hydroxycinnamoyl-CoA:anthocyanidin 3,5-diglucoside 5-O-glucoside-6-O-hydroxycinnamoyltransferase | 4-coumaroyl-CoA(4-) + Pelargonidin 3,5-di-beta-D-glucoside ⇌ Pelargonidin 3-O-beta-D-glucoside 5-O-(6-coumaroyl-beta-D-glucoside) + CoA | cytosol | - | SEE8A_RS29670 | -
HCLCOAHCT: hydroxycinnamoyl-CoA:anthocyanidin 3,5-diglucoside 5-O-glucoside-6-O-hydroxycinnamoyltransferase | 4-coumaroyl-CoA(4-) + Delphinidin 3,5-diglucoside ⇌ Delphinidin 3-O-beta-D-glucoside 5-O-(6-coumaroyl-beta-D-glucoside) + CoA | cytosol | - | SEE8A_RS29670 | -
HCMLCOAHCLT: hydroxycinnamoyl-CoA:anthocyanidin 3,5-diglucoside 5-O-glucoside-6-O-hydroxycinnamoyltransferase | Caffeoyl-CoA + Cyanin ⇌ Cyanidin 3-glucoside 5-caffeoylglucoside + CoA + H+ | cytosol | - | SEE8A_RS29670 | -
HCMLCOAHCT: hydroxycinnamoyl-CoA:anthocyanidin 3,5-diglucoside 5-O-glucoside-6-O-hydroxycinnamoyltransferase | 4-coumaroyl-CoA(4-) + Cyanin ⇌ Cyanidin 3-O-beta-D-glucoside 5-O-(6-coumaroyl-beta-D-glucoside) + CoA | cytosol | - | SEE8A_RS29670 | -
KVTNHHL: Kievitone-hydrate hydro-lyase | Kievitone hydrate ⇌ H2O + Kievitone | cytosol | - | SEE8A_RS41630 | -
MBFRLAAH: 4-Methylumbelliferyl-acetate acylhydrolase | 4-Methylumbelliferyl acetate + H2O ⇌ Acetate + H+ + Hymecromone | cytosol | - | SEE8A_RS39695 or WP_000801777.1 | -
MCOAMT: Malonyl-CoA:anthranilate N-malonyltransferase | anthranilate + Malonyl-CoA ⇌ CoA + N-Malonylanthranilate | cytosol | - | WP_001186670.1 or SEE8A_RS35535 | -
MNDLTOR: (R)-mandelate:NAD+ 2-oxidoreductase | NAD+ + (R)-Mandelate ⇌ Benzoylformate + H+ + NADH | cytosol | - | WP_000799940.1 or WP_001289141.1 or SEE8A_RS33425 | -
OOR: RCH2NH2:oxygen oxidoreductase(deaminating)(flavin-containing) | H2O + H+ + O2 + RCH2NH2 → Aldehyde + Hydrogen peroxide + Ammonium | cytosol | - | WP_001094307.1 | -
QRCTNOR: quercetin:oxygen 2,3-oxidoreductase (decyclizing) | O2 + Quercetin ⇌ 2-Protocatechoylphloroglucinolcarboxylate + carbon monoxide | cytosol | - | WP_000639789.1 or WP_000809969.1 | -
RCTRNLOR: (R)-(+)-Citronellal:NAD+ Oxidoreductase | H2O + NAD+ + (R)-(+)-Citronellal ⇌ Citronellate + 2 H+ + NADH | cytosol | - | WP_001289141.1 or WP_000799940.1 or SEE8A_RS33425 | -
SCTRNLOR: (S)-(-)-Citronellal:NAD+ Oxidoreductase | H2O + NAD+ + (S)-3,7-Dimethyloct-6-enal ⇌ Citronellate + 2 H+ + NADH | cytosol | - | WP_000799940.1 or WP_001289141.1 or SEE8A_RS33425 | -
VXNTHNNI: violaxanthin-neoxanthin isomerase (epoxide-opening) | Violaxanthin ⇌ Neoxanthin | cytosol | - | SEE8A_RS40430 or SEE8A_RS38785 | -
VXTHNNXI: violaxanthin-neoxanthin isomerase (epoxide-opening) | 9-cis-Neoxanthin ⇌ 9-cis-Violaxanthin | cytosol | - | SEE8A_RS40430 or SEE8A_RS38785 | -